Nucleotide interconversion in Bacillus cereus B4264
Subsystem of AGORA2 Bacillus cereus B4264, a genome-scale metabolic model of Bacillus cereus B4264, version 2.01. It holds 78 reactions and 80 genes.

reaction | equation | compartment | EC | gene rule | PMID
2,3-Cyclic UMP 3-nucleotidohydrolase | 2,3-cyclic UMP(1-) + Water → 3-UMP(2-) + proton | cytosol | 3.1.4.16 | BCB4264_RS18670 or BCB4264_RS13505 or WP_000748655.1 or WP_001171084.1 or BCB4264_RS20825 or WP_000437448.1 | -
2,3-Cyclic CMP 3-nucleotidohydrolase | 2,3-Cyclic CMP + Water → 3-cmp + proton | cytosol | 3.1.4.16 | WP_000437448.1 or BCB4264_RS20825 or WP_000748655.1 or WP_001171084.1 or BCB4264_RS18670 or BCB4264_RS13505 | -
2,3-Cyclic AMP 3-nucleotidohydrolase | 2,3-Cyclic AMP + Water → 3-AMP(2-) + proton | cytosol | 3.1.4.16 | WP_000748655.1 or WP_001171084.1 or BCB4264_RS18670 or BCB4264_RS13505 or WP_000437448.1 or BCB4264_RS20825 | -
2,3-Cyclic GMP 3-nucleotidohydrolase | 2,3-Cyclic GMP + Water → 3-GMP + proton | cytosol | 3.1.4.16 | BCB4264_RS20825 or WP_000437448.1 or BCB4264_RS18670 or BCB4264_RS13505 or WP_000748655.1 or WP_001171084.1 | -
Adenylate Kinase | AMP + ATP ⇌ 2 ADP | cytosol | 2.7.4.3 | 405532.5.125_17.peg | -
Adentylate Kinase (GTP) | AMP + GTP ⇌ ADP + GDP | cytosol | 2.7.4.10, 2.7.4.4 | 405532.5.125_17.peg | -
Adenylate Cyclase | ATP → 3,5-cyclic AMP(1-) + Diphosphate | cytosol | 4.6.1.1 | (BCB4264_RS06210 or BCB4264_RS17595) or (BCB4264_RS06210 or BCB4264_RS17595) | -
ADPribose Diphosphatase | ADPribose + Water → AMP + 2 proton + alpha-D-Ribose 5-phosphate | cytosol | 3.6.1.13 | WP_000067043.1 or BCB4264_RS20685 or WP_000153583.1 | -
3, 5-Bisphosphate Nucleotidase | Water + adenosine 3,5-bismonophosphate(4-) → AMP + hydrogenphosphate | cytosol | 3.1.3.7, 3.1.3.97 | - | -
ATPcytidine 5-Phosphotransferase | ATP + Cytidine → ADP + CMP + proton | cytosol | 2.7.1.213, 2.7.1.48 | BCB4264_RS22155 or (WP_001079970.1 or BCB4264_RS15100 or WP_000537078.1 or BCB4264_RS14810 or WP_000106107.1) | -
cytidine kinase (GTP) | Cytidine + GTP → CMP + GDP + proton | cytosol | 2.7.1.213, 2.7.1.48 | BCB4264_RS22155 or (BCB4264_RS14810 or WP_000537078.1 or BCB4264_RS15100 or WP_001079970.1 or WP_000106107.1) | -
Cytidylate Kinase (CMP) | ATP + CMP ⇌ ADP + CDP | cytosol | 2.7.4.14, 2.7.4.25 | WP_000361252.1 or BCB4264_RS07690 | -
adenylate kinase (CTP) | AMP + CTP ⇌ ADP + CDP | cytosol | - | 405532.5.125_17.peg | -
Nucleoside-Diphosphate Kinase (ATP:CDP) | ATP + CDP ⇌ ADP + CTP | cytosol | 2.7.4.6 | BCB4264_RS07780 or WP_000415883.1 | -
ribonucleoside-triphosphate reductase (CTP) | CTP + Reduced thioredoxin → dCTP + Water + Oxidized thioredoxin | cytosol | 1.17.4.2 | BCB4264_RS18255 or WP_000940068.1 | -
adenylate kinase (dCTP) | AMP + dCTP ⇌ ADP + dCDP | cytosol | - | 405532.5.125_17.peg | -
Cytidylate Kinase (dCMP) | ATP + dCMP ⇌ ADP + dCDP | cytosol | 2.7.4.13, 2.7.4.14, 2.7.4.25 | BCB4264_RS07690 or WP_000361252.1 | -
Nucleoside-Diphosphate Kinase (ATP:dCDP) | ATP + dCDP ⇌ ADP + dCTP | cytosol | 2.7.4.6 | BCB4264_RS07780 or WP_000415883.1 | -
Ribonucleoside-Diphosphate Reductase (CDP) | CDP + Reduced thioredoxin → dCDP + Water + Oxidized thioredoxin | cytosol | 1.17.4.1 | BCB4264_RS06960 and BCB4264_RS06965 and BCB4264_RS06970 | -
Deoxyuridine Kinase (ATP:Deoxyuridine) | ATP + Deoxyuridine → ADP + dUMP + proton | cytosol | 2.7.1.145, 2.7.1.21 | (BCB4264_RS26855 or WP_000280857.1) or WP_000380499.1 | -
Thymidylate Synthase | dUMP + 5,10-Methylenetetrahydrofolate → 7,8-Dihydrofolate + dTMP | cytosol | 2.1.1.45 | 405532.5.2092_20.peg | -
DTMP Kinase | ATP + dTMP → ADP + dTDP | cytosol | 2.7.4.12, 2.7.4.13, 2.7.4.9 | WP_000677217.1 or BCB4264_RS00185 | -
adenylate kinase (dTTP) | AMP + dTTP ⇌ ADP + dTDP | cytosol | - | 405532.5.125_17.peg | -
Nucleoside-Diphosphate Kinase (ATP:dTDP) | ATP + dTDP ⇌ ADP + dTTP | cytosol | 2.7.4.6 | BCB4264_RS07780 or WP_000415883.1 | -
ATP:dUMP Phosphotransferase | ATP + dUMP ⇌ ADP + dUDP | cytosol | 3.2.1.18 | WP_001257741.1 or BCB4264_RS19535 | -
adenylate kinase (dUTP) | AMP + dUTP ⇌ ADP + dUDP | cytosol | - | 405532.5.125_17.peg | -
Nucleoside-Diphosphate Kinase (ATP:dUDP) | ATP + dUDP ⇌ ADP + dUTP | cytosol | 2.7.4.6 | BCB4264_RS07780 or WP_000415883.1 | -
Deoxyuridine Phosphorylase | Deoxyuridine + hydrogenphosphate ⇌ 2-Deoxy-D-ribose 1-phosphate + uracil | cytosol | 2.4.2.1, 2.4.2.2, 2.4.2.3, 2.4.2.4 | (BCB4264_RS25005 or BCB4264_RS07520 or BCB4264_RS20645) or (WP_025710128.1 or WP_001243069.1 or BCB4264_RS20640 or BCB4264_RS09340) or (WP_000110709.1 or WP_001078446.1) | -
Inosine hydrolase | Water + Inosine → Hypoxanthine + D-ribose | cytosol | 3.2.2.8 | BCB4264_RS25870 or WP_001125067.1 or BCB4264_RS14300 or WP_001223682.1 or BCB4264_RS17990 or BCB4264_RS13265 or BCB4264_RS12880 or BCB4264_RS11665 | -
Hypoxanthine:Oxygen Oxidoreductase | Water + Hypoxanthine + O2 → Hydrogen peroxide + Xanthine | cytosol | 1.17.3.2 | WP_000940068.1 | -
Purine-Nucleoside Phosphorylase (Xanthosine) | hydrogenphosphate + xanthosine ⇌ alpha-D-Ribose 1-phosphate + Xanthine | cytosol | 2.4.2.-, 2.4.2.1 | (BCB4264_RS25005 or BCB4264_RS07520 or BCB4264_RS20645) or (WP_001078446.1 or WP_000110709.1) | -
Purine-Nucleoside Phosphorylase (Adenosine) | Adenosine + hydrogenphosphate ⇌ Adenine + alpha-D-Ribose 1-phosphate | cytosol | 2.4.2.1 | (BCB4264_RS07520 or BCB4264_RS25005 or BCB4264_RS20645) or (WP_000110709.1 or WP_001078446.1) | -
adenine deaminase | Adenine + Water + proton → Hypoxanthine + Ammonium | cytosol | 3.5.4.2 | BCB4264_RS14925 or WP_000504398.1 | -
Nucleoside-Diphosphate Kinase (ATP:GDP) | ATP + GDP ⇌ ADP + GTP | cytosol | 2.7.4.6 | BCB4264_RS07780 or WP_000415883.1 | -
Nucleoside-Diphosphate Kinase (ATP:DIDP) | ATP + dIDP ⇌ ADP + dITP(4-) | cytosol | 2.7.4.6 | WP_000415883.1 | -
Nucleoside-Diphosphate Kinase (ATP:UDP) | ATP + UDP ⇌ ADP + UTP | cytosol | 2.7.4.6 | 405532.5.1452_16.peg | -
CTP Synthase (NH3) | ATP + Ammonium + UTP → ADP + CTP + 2 proton + hydrogenphosphate | cytosol | 6.3.4.2 | (WP_000846978.1 or BCB4264_RS26895) or (BCB4264_RS23350 or WP_000412315.1) | -
UTPcytidine 5-phosphotransferase | Cytidine + UTP → CMP + proton + UDP | cytosol | 2.7.1.48 | BCB4264_RS22155 or (WP_000106107.1 or WP_000537078.1 or BCB4264_RS14810 or WP_001079970.1 or BCB4264_RS15100) | -
ribonucleoside-triphosphate reductase (UTP) | Reduced thioredoxin + UTP → dUTP + Water + Oxidized thioredoxin | cytosol | 1.17.4.2 | BCB4264_RS18255 or WP_000940068.1 | -
Uridine triphosphate:AMP phosphotransferase | AMP + UTP ⇌ ADP + UDP | cytosol | 2.7.4.10 | 405532.5.125_17.peg | -
ATP:nucleoside-phosphate phosphotransferase | ATP + Nucleoside phosphate ⇌ ADP + Nucleoside diphosphate | cytosol | - | BCB4264_RS19535 or WP_001257741.1 | -
NTP phosphohydrolase | Water + Nucleoside triphosphate ⇌ proton + Nucleoside diphosphate + hydrogenphosphate | cytosol | - | WP_000815939.1 | -
5-Nucleotidase (AMP) | AMP + Water → Adenosine + hydrogenphosphate | cytosol | 3.1.3.5 | BCB4264_RS15500 or BCB4264_RS20715 | -
Adenosine Kinase | Adenosine + ATP → ADP + AMP + proton | cytosol | 2.7.1.20, 2.7.1.74 | BCB4264_RS23125 or WP_000219284.1 | -
Ribonucleoside-Diphosphate Reductase (ADP) | ADP + Reduced thioredoxin → dADP + Water + Oxidized thioredoxin | cytosol | 1.17.4.1 | BCB4264_RS06960 and BCB4264_RS06970 and BCB4264_RS06965 | -
adenylate kinase (dATP) | AMP + dATP ⇌ ADP + dADP | cytosol | - | 405532.5.125_17.peg | -
guanylate kinase (GMPdATP) | dATP + GMP ⇌ dADP + GDP | cytosol | 2.7.4.8 | BCB4264_RS19535 or WP_001257741.1 | -
Nucleoside-Diphosphate Kinase (ATP:dADP) | ATP + dADP ⇌ ADP + dATP | cytosol | 2.7.4.6 | BCB4264_RS07780 or WP_000415883.1 | -
ATP:AMP Phosphotransferase Ec:2.7.4.11 | ATP + dAMP(2-) ⇌ ADP + dADP | cytosol | 2.7.4.11 | WP_001048989.1 or BCB4264_RS00775 | -
Ribonucleoside-Diphosphate Reductase (GDP) | GDP + Reduced thioredoxin → dGDP + Water + Oxidized thioredoxin | cytosol | 1.17.4.1 | BCB4264_RS06960 and BCB4264_RS06970 and BCB4264_RS06965 | -
adenylate kinase (dGTP) | AMP + dGTP ⇌ ADP + dGDP | cytosol | - | 405532.5.125_17.peg | -
Deoxyguanylate Kinase (dGMP:ATP) | ATP + dGMP ⇌ ADP + dGDP | cytosol | 2.7.4.12, 2.7.4.13, 2.7.4.8 | (BCB4264_RS19535 or WP_001257741.1) or (WP_001257741.1 or BCB4264_RS19535) | -
Nucleoside-Diphosphate Kinase (ATP:dGDP) | ATP + dGDP ⇌ ADP + dGTP | cytosol | 2.7.4.6 | BCB4264_RS07780 or WP_000415883.1 | -
Nucleoside triphosphate tripolyhydrolase | dGTP + Water → Deoxyguanosine + triphosphate(5-) | cytosol | 3.1.5.1 | BCB4264_RS14065 | -
ATP:Deoxyguanosine 5-Phosphotransferase | ATP + Deoxyguanosine → ADP + dGMP + proton | cytosol | 2.7.1.113 | ((BCB4264_RS00105 or BCB4264_RS00100) and (WP_000148223.1 or BCB4264_RS00100 or BCB4264_RS00105)) or (BCB4264_RS00105 or BCB4264_RS00100 or WP_000148223.1) | -
5-Nucleotidase (dGMP) | dGMP + Water → Deoxyguanosine + hydrogenphosphate | cytosol | 3.1.3.5, 3.1.3.89 | BCB4264_RS20715 or BCB4264_RS15500 | -
adenylate kinase (Inorganic triphosphate) | AMP + triphosphate(5-) ⇌ ADP + Diphosphate | cytosol | 2.7.4.3 | BCB4264_RS00775 or WP_001048989.1 | -
Ribonucleoside-Diphosphate Reductase (UDP) | Reduced thioredoxin + UDP → dUDP + Water + Oxidized thioredoxin | cytosol | 1.17.4.1 | BCB4264_RS06960 and BCB4264_RS06965 and BCB4264_RS06970 | -
ribonucleoside-triphosphate reductase (ATP) | ATP + Reduced thioredoxin → dATP + Water + Oxidized thioredoxin | cytosol | 1.17.4.2 | BCB4264_RS18255 or WP_000940068.1 | -
ribonucleoside-triphosphate reductase (GTP) | GTP + Reduced thioredoxin → dGTP + Water + Oxidized thioredoxin | cytosol | 1.17.4.2 | BCB4264_RS18255 or WP_000940068.1 | -
Sulfate Adenylyltransferase | ATP + proton + sulfate → 5-adenylyl sulfate(2-) + Diphosphate | cytosol | 2.7.7.4 | 405532.5.3535_11.peg or 405532.5.681_4.peg or 405532.5.683_11.peg | -
Adenylyl-Sulfate Kinase | 5-adenylyl sulfate(2-) + ATP → ADP + proton + Phosphoadenosine phosphosulfate | cytosol | 2.7.1.25 | 405532.5.1362.peg | -
Thymidine Kinase (ATP:Thymidine) | ATP + Thymidine → ADP + dTMP + proton | cytosol | 2.7.1.145, 2.7.1.21 | (WP_000280857.1 or BCB4264_RS26855) or WP_000380499.1 | -
UMP Kinase | ATP + UMP ⇌ ADP + UDP | cytosol | 2.7.4.14, 2.7.4.22, 2.7.4.4 | (BCB4264_RS00775 or WP_001048989.1) or (WP_001257741.1 or BCB4264_RS19535) | -
Adenylosuccinate Synthase | L-aspartate + GTP + IMP → N6-(1,2-Dicarboxyethyl)-AMP + GDP + 2 proton + hydrogenphosphate | cytosol | 6.3.4.4 | 405532.5.5412.peg | -
ITPcytidine 5-phosphotransferase | Cytidine + ITP(3-) → CMP + proton + IDP(3-) | cytosol | 2.7.4.14 | BCB4264_RS07690 or WP_000361252.1 | -
Nucleoside-Diphosphate Kinase (ATP:IDP) | ATP + IDP(3-) ⇌ ADP + ITP(3-) | cytosol | 2.7.4.6 | BCB4264_RS07780 or WP_000415883.1 | -
Deoxyadenosine Kinase | ATP + 2-deoxyadenosine → ADP + dAMP(2-) + proton | cytosol | 2.7.1.145, 2.7.1.74, 2.7.1.76 | (BCB4264_RS00100 or BCB4264_RS00105) and (BCB4264_RS00105 or BCB4264_RS00100 or WP_000148223.1) | -
5-Nucleotidase (dAMP) | dAMP(2-) + Water → 2-deoxyadenosine + hydrogenphosphate | cytosol | 3.1.3.5, 3.1.3.89 | BCB4264_RS15500 or BCB4264_RS20715 | -
Guanylate Kinase (GMP:ATP) | ATP + GMP ⇌ ADP + GDP | cytosol | 2.7.4.8 | (WP_001257741.1 or BCB4264_RS19535) or (BCB4264_RS19535 or WP_001257741.1) | -
GMP Reductase | GMP + 2 proton + Nicotinamide adenine dinucleotide phosphate - reduced → IMP + Nicotinamide adenine dinucleotide phosphate + Ammonium | cytosol | 1.7.1.7 | 405532.5.5400.peg | -
IMP Dehydrogenase | Water + IMP + Nicotinamide adenine dinucleotide → proton + Nicotinamide adenine dinucleotide - reduced + Xanthosine 5-phosphate | cytosol | 1.1.1.205 | 405532.5.250_19.peg | -
GMP Synthase | ATP + L-glutamine + Water + Xanthosine 5-phosphate → AMP + L-glutamate + GMP + 2 proton + Diphosphate | cytosol | 6.3.5.2 | 405532.5.8_17.peg | -
5-Nucleotidase (GMP) | GMP + Water → Guanosine + hydrogenphosphate | cytosol | 3.1.3.5 | BCB4264_RS15500 or BCB4264_RS20715 | -
Guanosine ribohydrolase | Guanosine + Water → Guanine + D-ribose | cytosol | 3.2.2.1 | BCB4264_RS12880 or BCB4264_RS11665 or BCB4264_RS17990 or BCB4264_RS13265 or BCB4264_RS14300 or WP_001223682.1 or BCB4264_RS25870 or WP_001125067.1 | -
Guanosine Aminohydrolase | Guanosine + Water + proton ⇌ Ammonium + xanthosine | cytosol | 3.5.4.15 | WP_000803955.1 or BCB4264_RS07260 | -
Xanthosine hydrolase | Water + xanthosine → D-ribose + Xanthine | cytosol | 3.2.2.8 | BCB4264_RS11665 or BCB4264_RS12880 or BCB4264_RS13265 or BCB4264_RS17990 or WP_001223682.1 or BCB4264_RS14300 or WP_001125067.1 or BCB4264_RS25870 | -
5-Nucleotidase (XMP) | Water + Xanthosine 5-phosphate → hydrogenphosphate + xanthosine | cytosol | 3.1.3.5 | BCB4264_RS15500 or BCB4264_RS20715 | -

Genes: BCB4264_RS18670, BCB4264_RS13505, WP_000748655.1, WP_001171084.1, BCB4264_RS20825, WP_000437448.1, BCB4264_RS14925, WP_000504398.1, 405532.5.125_17.peg, BCB4264_RS00775, WP_001048989.1, BCB4264_RS06210, BCB4264_RS17595, BCB4264_RS23125, WP_000219284.1, WP_000067043.1, BCB4264_RS20685, WP_000153583.1, 405532.5.1362.peg, 405532.5.5412.peg, WP_000846978.1, BCB4264_RS26895, BCB4264_RS23350, WP_000412315.1, BCB4264_RS22155, WP_001079970.1, BCB4264_RS15100, WP_000537078.1, BCB4264_RS14810, WP_000106107.1, BCB4264_RS07690, WP_000361252.1, BCB4264_RS00100, BCB4264_RS00105, WP_000148223.1, BCB4264_RS19535, WP_001257741.1, WP_000677217.1, BCB4264_RS00185, BCB4264_RS26855, WP_000280857.1, WP_000380499.1, BCB4264_RS25005, BCB4264_RS07520, BCB4264_RS20645, WP_025710128.1, WP_001243069.1, BCB4264_RS20640, BCB4264_RS09340, WP_000110709.1, WP_001078446.1, 405532.5.5400.peg, 405532.5.8_17.peg, BCB4264_RS12880, BCB4264_RS11665, BCB4264_RS17990, BCB4264_RS13265, BCB4264_RS14300, WP_001223682.1, BCB4264_RS25870, WP_001125067.1, 405532.5.250_19.peg, BCB4264_RS07780, WP_000415883.1, 405532.5.1452_16.peg, BCB4264_RS15500, BCB4264_RS20715, WP_000815939.1, BCB4264_RS14065, BCB4264_RS06960, BCB4264_RS06970, BCB4264_RS06965, BCB4264_RS18255, WP_000940068.1, 405532.5.3535_11.peg, 405532.5.681_4.peg, 405532.5.683_11.peg, 405532.5.2092_20.peg, WP_000803955.1, BCB4264_RS07260